sedoheptulose bisphosphate bypass in an organism or community that the file does not name
Subsystem of filtered-Reactions.tbl (DriesClose/Validation-PaRMMoSaHN), a genome-scale metabolic model of an organism or community that the file does not name. It holds 4 reactions and 1 gene.

1. D-fructose-1,6-bisphosphate D-glyceraldehyde-3-phosphate-lyase (glycerone-phosphate-forming) (rxn00786_c0), EC 4.1.2.13, 4.1.2.7
   D-fructose-1,6-bisphosphate <-> Glycerone-phosphate + Glyceraldehyde3-phosphate  (cytosol)
   Genes: KMAKEL_03410
   KEGG R01068; MetaNetX MNXR99459

2. Sedoheptulose 1,7-bisphosphate D-glyceraldehyde-3-phosphate-lyase (rxn01334_c0), EC 4.1.2.13, 4.1.2.7
   Sedoheptulose 1,7-bisphosphate <-> Glycerone-phosphate + D-Erythrose4-phosphate  (cytosol)
   Genes: KMAKEL_03410
   KEGG R01829; MetaNetX MNXR99461

3. D-Fructose 1-phosphate D-glyceraldehyde-3-phosphate-lyase (rxn01870_c0), EC 4.1.2.13, 4.1.2.7
   D-fructose-1-phosphate <-> Glycerone-phosphate + D-Glyceraldehyde  (cytosol)
   Genes: KMAKEL_03410
   KEGG R02568; MetaNetX MNXR99460

4. beta-D-fructose-1,6-bisphosphate D-glyceraldehyde-3-phosphate-lyase (glycerone-phosphate-forming) (rxn15116_c0), EC 4.1.2.13, 4.1.2.7
   1,6-di-O-phosphonato-beta-D-fructofuranose <-> Glycerone-phosphate + Glyceraldehyde3-phosphate  (cytosol)
   Genes: KMAKEL_03410